Pathway: Nitrogen cycle - Nitrosopumilus oxyclinae
KEGG pathway nox01310
Organism: Nitrosopumilus oxyclinae (Prokaryotes > Archaea > Nitrososphaerota > Nitrosopumilus)
Derived from the reference map by orthology, which does not show that the pathway is active here.
Class: Pathway map

Reactions:
- Ammonia => Hydroxylamine. Ammonia + Oxygen + Ubiquinol <=> Hydroxylamine + H2O + Ubiquinone (R00148, EC 1.14.99.39). Catalysed by methane/ammonia monooxygenase subunit B: C5F49_07770; methane/ammonia monooxygenase subunit C: C5F49_07765; ammonia monooxygenase subunit A: C5F49_07755.
- Nitrite => Nitric oxide. Nitric oxide + H2O + Ferricytochrome c <=> Nitrite + Ferrocytochrome c + H+ (R00783, EC 1.7.2.1). Catalysed by nitrite reductase (NO-forming): C5F49_06870.
- Nitrite => Nitric oxide. Nitric oxide + H2O + Oxidized azurin <=> Nitrite + Reduced azurin + H+ (R00785, EC 1.7.2.1). Catalysed by nitrite reductase (NO-forming): C5F49_06870.
